# Metabolic pathways - Streptomyces lincolnensis (part 1 of 10)
KEGG pathway sls01100
Organism: Streptomyces lincolnensis (Prokaryotes > Bacteria > Actinomycetota > Streptomyces)
Derived from the reference map by orthology, which does not show that the pathway is active here.
Class: Pathway map

## beta-Oxidation (module M00087, complete in this genome)
Step 1: Palmitoyl-CoA <=> trans-Hexadec-2-enoyl-CoA. Palmitoyl-CoA + FAD <=> trans-Hexadec-2-enoyl-CoA + FADH2 (R01279, EC 1.3.3.6, 1.3.8.7, 1.3.8.8). Catalysed by acyl-CoA oxidase: SLINC_0275, SLINC_0930; acyl-CoA dehydrogenase: SLINC_0077, SLINC_1924, SLINC_5897, SLINC_8320; long-chain-acyl-CoA dehydrogenase: SLINC_3193, SLINC_7162.
Step 2: trans-Hexadec-2-enoyl-CoA <=> (S)-3-Hydroxyhexadecanoyl-CoA. (S)-3-Hydroxyhexadecanoyl-CoA <=> trans-Hexadec-2-enoyl-CoA + H2O (R04738, EC 4.2.1.17). Catalysed by enoyl-CoA hydratase: SLINC_5880; 3-hydroxyacyl-CoA dehydrogenase / enoyl-CoA hydratase / 3-hydroxybutyryl-CoA epimerase: SLINC_7164.
Step 3: (S)-3-Hydroxyhexadecanoyl-CoA <=> 3-Oxopalmitoyl-CoA. (S)-3-Hydroxyhexadecanoyl-CoA + NAD+ <=> 3-Oxopalmitoyl-CoA + NADH + H+ (R04737, EC 1.1.1.35). Catalysed by 3-hydroxyacyl-CoA dehydrogenase / enoyl-CoA hydratase / 3-hydroxybutyryl-CoA epimerase: SLINC_7164.
Step 4: 3-Oxopalmitoyl-CoA <=> Tetradecanoyl-CoA + Acetyl-CoA. Tetradecanoyl-CoA + Acetyl-CoA <=> CoA + 3-Oxopalmitoyl-CoA (R03991, EC 2.3.1.16). Catalysed by acetyl-CoA acyltransferase: SLINC_1511, SLINC_2347, SLINC_2674, SLINC_6407.
Step 5: Tetradecanoyl-CoA <=> trans-Tetradec-2-enoyl-CoA. Tetradecanoyl-CoA + FAD <=> trans-Tetradec-2-enoyl-CoA + FADH2 (R03990, EC 1.3.3.6, 1.3.8.7, 1.3.8.8). Catalysed by acyl-CoA oxidase: SLINC_0275, SLINC_0930; acyl-CoA dehydrogenase: SLINC_0077, SLINC_1924, SLINC_5897, SLINC_8320; long-chain-acyl-CoA dehydrogenase: SLINC_3193, SLINC_7162.
Step 6: trans-Tetradec-2-enoyl-CoA <=> (S)-3-Hydroxytetradecanoyl-CoA. (S)-3-Hydroxytetradecanoyl-CoA <=> trans-Tetradec-2-enoyl-CoA + H2O (R04740, EC 4.2.1.17). Catalysed by enoyl-CoA hydratase: SLINC_5880; 3-hydroxyacyl-CoA dehydrogenase / enoyl-CoA hydratase / 3-hydroxybutyryl-CoA epimerase: SLINC_7164.
Step 7: (S)-3-Hydroxytetradecanoyl-CoA <=> 3-Oxotetradecanoyl-CoA. (S)-3-Hydroxytetradecanoyl-CoA + NAD+ <=> 3-Oxotetradecanoyl-CoA + NADH (R04739, EC 1.1.1.35). Catalysed by 3-hydroxyacyl-CoA dehydrogenase / enoyl-CoA hydratase / 3-hydroxybutyryl-CoA epimerase: SLINC_7164.
Step 8: 3-Oxotetradecanoyl-CoA <=> Lauroyl-CoA + Acetyl-CoA. Lauroyl-CoA + Acetyl-CoA <=> CoA + 3-Oxotetradecanoyl-CoA (R03858, EC 2.3.1.16). Catalysed by acetyl-CoA acyltransferase: SLINC_1511, SLINC_2347, SLINC_2674, SLINC_6407.
Step 9: Lauroyl-CoA <=> 2-trans-Dodecenoyl-CoA. Lauroyl-CoA + FAD <=> 2-trans-Dodecenoyl-CoA + FADH2 (R03857, EC 1.3.3.6, 1.3.8.7, 1.3.8.8). Catalysed by acyl-CoA oxidase: SLINC_0275, SLINC_0930; acyl-CoA dehydrogenase: SLINC_0077, SLINC_1924, SLINC_5897, SLINC_8320; long-chain-acyl-CoA dehydrogenase: SLINC_3193, SLINC_7162.
Step 10: 2-trans-Dodecenoyl-CoA <=> (S)-3-Hydroxydodecanoyl-CoA. (S)-3-Hydroxydodecanoyl-CoA <=> 2-trans-Dodecenoyl-CoA + H2O (R04170, EC 4.2.1.17). Catalysed by enoyl-CoA hydratase: SLINC_5880; 3-hydroxyacyl-CoA dehydrogenase / enoyl-CoA hydratase / 3-hydroxybutyryl-CoA epimerase: SLINC_7164.
Step 11: (S)-3-Hydroxydodecanoyl-CoA <=> 3-Oxododecanoyl-CoA. (S)-3-Hydroxydodecanoyl-CoA + NAD+ <=> 3-Oxododecanoyl-CoA + NADH + H+ (R04741, EC 1.1.1.35). Catalysed by 3-hydroxyacyl-CoA dehydrogenase / enoyl-CoA hydratase / 3-hydroxybutyryl-CoA epimerase: SLINC_7164.
Step 12: 3-Oxododecanoyl-CoA <=> Decanoyl-CoA + Acetyl-CoA. Decanoyl-CoA + Acetyl-CoA <=> CoA + 3-Oxododecanoyl-CoA (R04742, EC 2.3.1.16). Catalysed by acetyl-CoA acyltransferase: SLINC_1511, SLINC_2347, SLINC_2674, SLINC_6407.
Step 13: Decanoyl-CoA <=> trans-Dec-2-enoyl-CoA. Decanoyl-CoA + FAD <=> trans-Dec-2-enoyl-CoA + FADH2 (R04754, EC 1.3.3.6, 1.3.8.7, 1.3.8.8). Catalysed by acyl-CoA oxidase: SLINC_0275, SLINC_0930; acyl-CoA dehydrogenase: SLINC_0077, SLINC_1924, SLINC_5897, SLINC_8320; long-chain-acyl-CoA dehydrogenase: SLINC_3193, SLINC_7162.
Step 14: trans-Dec-2-enoyl-CoA <=> (S)-Hydroxydecanoyl-CoA. (S)-Hydroxydecanoyl-CoA <=> trans-Dec-2-enoyl-CoA + H2O (R04744, EC 4.2.1.17). Catalysed by enoyl-CoA hydratase: SLINC_5880; 3-hydroxyacyl-CoA dehydrogenase / enoyl-CoA hydratase / 3-hydroxybutyryl-CoA epimerase: SLINC_7164.
Step 15: (S)-Hydroxydecanoyl-CoA <=> 3-Oxodecanoyl-CoA. Reaction R04743. No gene is listed for this step.
Step 16: 3-Oxodecanoyl-CoA <=> Octanoyl-CoA + Acetyl-CoA. Octanoyl-CoA + Acetyl-CoA <=> CoA + 3-Oxodecanoyl-CoA (R03778, EC 2.3.1.16). Catalysed by acetyl-CoA acyltransferase: SLINC_1511, SLINC_2347, SLINC_2674, SLINC_6407.
Step 17: Octanoyl-CoA <=> trans-Oct-2-enoyl-CoA. Octanoyl-CoA + FAD <=> trans-Oct-2-enoyl-CoA + FADH2 (R03777, EC 1.3.3.6, 1.3.8.7, 1.3.8.8). Catalysed by acyl-CoA oxidase: SLINC_0275, SLINC_0930; acyl-CoA dehydrogenase: SLINC_0077, SLINC_1924, SLINC_5897, SLINC_8320; long-chain-acyl-CoA dehydrogenase: SLINC_3193, SLINC_7162.
Step 18: trans-Oct-2-enoyl-CoA <=> (S)-3-Hydroxyoctanoyl-CoA. (S)-3-Hydroxyoctanoyl-CoA <=> trans-Oct-2-enoyl-CoA + H2O (R04746, EC 4.2.1.17). Catalysed by enoyl-CoA hydratase: SLINC_5880; 3-hydroxyacyl-CoA dehydrogenase / enoyl-CoA hydratase / 3-hydroxybutyryl-CoA epimerase: SLINC_7164.
Step 19: (S)-3-Hydroxyoctanoyl-CoA <=> 3-Oxooctanoyl-CoA. (S)-3-Hydroxyoctanoyl-CoA + NAD+ <=> 3-Oxooctanoyl-CoA + NADH + H+ (R04745, EC 1.1.1.35). Catalysed by 3-hydroxyacyl-CoA dehydrogenase / enoyl-CoA hydratase / 3-hydroxybutyryl-CoA epimerase: SLINC_7164.
Step 20: 3-Oxooctanoyl-CoA <=> Hexanoyl-CoA + Acetyl-CoA. Hexanoyl-CoA + Acetyl-CoA <=> CoA + 3-Oxooctanoyl-CoA (R04747, EC 2.3.1.16). Catalysed by acetyl-CoA acyltransferase: SLINC_1511, SLINC_2347, SLINC_2674, SLINC_6407.
Step 21: Hexanoyl-CoA <=> trans-Hex-2-enoyl-CoA. Hexanoyl-CoA + FAD <=> trans-Hex-2-enoyl-CoA + FADH2 (R04751, EC 1.3.3.6, 1.3.8.7, 1.3.8.8). Catalysed by acyl-CoA oxidase: SLINC_0275, SLINC_0930; acyl-CoA dehydrogenase: SLINC_0077, SLINC_1924, SLINC_5897, SLINC_8320; long-chain-acyl-CoA dehydrogenase: SLINC_3193, SLINC_7162.
Step 22: trans-Hex-2-enoyl-CoA <=> (S)-Hydroxyhexanoyl-CoA. (S)-Hydroxyhexanoyl-CoA <=> trans-Hex-2-enoyl-CoA + H2O (R04749, EC 4.2.1.17). Catalysed by enoyl-CoA hydratase: SLINC_5880; 3-hydroxyacyl-CoA dehydrogenase / enoyl-CoA hydratase / 3-hydroxybutyryl-CoA epimerase: SLINC_7164.
Step 23: (S)-Hydroxyhexanoyl-CoA <=> 3-Oxohexanoyl-CoA. (S)-Hydroxyhexanoyl-CoA + NAD+ <=> 3-Oxohexanoyl-CoA + NADH + H+ (R04748, EC 1.1.1.35). Catalysed by 3-hydroxyacyl-CoA dehydrogenase / enoyl-CoA hydratase / 3-hydroxybutyryl-CoA epimerase: SLINC_7164.
Step 24: 3-Oxohexanoyl-CoA <=> Butanoyl-CoA + Acetyl-CoA. Acetyl-CoA + Butanoyl-CoA <=> CoA + 3-Oxohexanoyl-CoA (R01177, EC 2.3.1.16, 2.3.1.9). Catalysed by acetyl-CoA C-acetyltransferase: SLINC_0573, SLINC_3505, SLINC_5788, SLINC_7163; acetyl-CoA acyltransferase: SLINC_1511, SLINC_2347, SLINC_2674, SLINC_6407.
Step 25: Butanoyl-CoA <=> Crotonoyl-CoA. Butanoyl-CoA + FAD <=> FADH2 + Crotonoyl-CoA (R01175, EC 1.3.3.6, 1.3.8.7). Catalysed by acyl-CoA oxidase: SLINC_0275, SLINC_0930; acyl-CoA dehydrogenase: SLINC_0077, SLINC_1924, SLINC_5897, SLINC_8320.
Step 26: Crotonoyl-CoA <=> (S)-3-Hydroxybutanoyl-CoA. (S)-3-Hydroxybutanoyl-CoA <=> Crotonoyl-CoA + H2O (R03026, EC 4.2.1.150, 4.2.1.17). Catalysed by enoyl-CoA hydratase: SLINC_5880; short-chain-enoyl-CoA hydratase: SLINC_0040; 3-hydroxyacyl-CoA dehydrogenase / enoyl-CoA hydratase / 3-hydroxybutyryl-CoA epimerase: SLINC_7164.
Step 27: (S)-3-Hydroxybutanoyl-CoA <=> Acetoacetyl-CoA. (S)-3-Hydroxybutanoyl-CoA + NAD+ <=> Acetoacetyl-CoA + NADH + H+ (R01975, EC 1.1.1.35). Catalysed by 3-hydroxyacyl-CoA dehydrogenase / enoyl-CoA hydratase / 3-hydroxybutyryl-CoA epimerase: SLINC_7164.
Step 28: Acetoacetyl-CoA <=> Acetyl-CoA. 2 Acetyl-CoA <=> CoA + Acetoacetyl-CoA (R00238, EC 2.3.1.16, 2.3.1.9). Catalysed by acetyl-CoA C-acetyltransferase: SLINC_0573, SLINC_3505, SLINC_5788, SLINC_7163; acetyl-CoA acyltransferase: SLINC_1511, SLINC_2347, SLINC_2674, SLINC_6407.

## Citrate cycle (TCA cycle, Krebs cycle) (module M00009, complete in this genome)
Step 1: Acetyl-CoA + Oxaloacetate <=> Citrate. Citrate + CoA <=> Acetyl-CoA + H2O + Oxaloacetate (R00351, EC 2.3.3.1). Catalysed by citrate synthase: SLINC_3155, SLINC_3775, SLINC_6244, SLINC_6245.
Step 2: Citrate <=> Isocitrate. Citrate <=> cis-Aconitate + H2O (R01325, EC 4.2.1.3). Catalysed by aconitate hydratase: SLINC_6375. Then: Isocitrate <=> cis-Aconitate + H2O (R01900, EC 4.2.1.3). Catalysed by aconitate hydratase: SLINC_6375. Alternatively: Citrate <=> Isocitrate (R01324, EC 4.2.1.3). Catalysed by aconitate hydratase: SLINC_6375.
Step 3: Isocitrate <=> 2-Oxoglutarate. Isocitrate + NADP+ <=> Oxalosuccinate + NADPH + H+ (R01899, EC 1.1.1.42). Catalysed by isocitrate dehydrogenase: SLINC_7319. Then: Oxalosuccinate <=> 2-Oxoglutarate + CO2 (R00268, EC 1.1.1.42). Catalysed by isocitrate dehydrogenase: SLINC_7319. Alternatively: Isocitrate + NADP+ <=> 2-Oxoglutarate + CO2 + NADPH + H+ (R00267, EC 1.1.1.42). Catalysed by isocitrate dehydrogenase: SLINC_7319.
Step 4: 2-Oxoglutarate + Enzyme N6-(lipoyl)lysine => [Dihydrolipoyllysine-residue succinyltransferase] S-succinyldihydrolipoyllysine. 2-Oxoglutarate + Thiamin diphosphate <=> 3-Carboxy-1-hydroxypropyl-ThPP + CO2 (R00621, EC 1.2.4.2). Catalysed by multifunctional 2-oxoglutarate metabolism enzyme: SLINC_5684. Then: 3-Carboxy-1-hydroxypropyl-ThPP + Enzyme N6-(lipoyl)lysine <=> [Dihydrolipoyllysine-residue succinyltransferase] S-succinyldihydrolipoyllysine + Thiamin diphosphate (R03316, EC 1.2.4.2). Catalysed by multifunctional 2-oxoglutarate metabolism enzyme: SLINC_5684. Alternatively: 2-Oxoglutarate + Enzyme N6-(lipoyl)lysine <=> [Dihydrolipoyllysine-residue succinyltransferase] S-succinyldihydrolipoyllysine + CO2 (R01700, EC 1.2.4.2). Catalysed by multifunctional 2-oxoglutarate metabolism enzyme: SLINC_5684.
Step 5: [Dihydrolipoyllysine-residue succinyltransferase] S-succinyldihydrolipoyllysine => Succinyl-CoA + Enzyme N6-(dihydrolipoyl)lysine. Succinyl-CoA + Enzyme N6-(dihydrolipoyl)lysine <=> CoA + [Dihydrolipoyllysine-residue succinyltransferase] S-succinyldihydrolipoyllysine (R02570, EC 2.3.1.61). Catalysed by multifunctional 2-oxoglutarate metabolism enzyme: SLINC_5684.
Step 6: Enzyme N6-(dihydrolipoyl)lysine <=> Enzyme N6-(lipoyl)lysine. Enzyme N6-(dihydrolipoyl)lysine + NAD+ <=> Enzyme N6-(lipoyl)lysine + NADH + H+ (R07618, EC 1.8.1.4). Catalysed by dihydrolipoyl dehydrogenase: SLINC_0022, SLINC_0678, SLINC_2514.
* Alternative to steps 4-5: 2-Oxoglutarate <=> Succinyl-CoA. 2 Reduced ferredoxin + Succinyl-CoA + CO2 + 2 H+ <=> 2 Oxidized ferredoxin + 2-Oxoglutarate + CoA (R01197, EC 1.2.7.11, 1.2.7.3). Catalysed by 2-oxoglutarate/2-oxoacid ferredoxin oxidoreductase subunit alpha: SLINC_4984; 2-oxoglutarate/2-oxoacid ferredoxin oxidoreductase subunit beta: SLINC_4983.
Step 7: Succinyl-CoA <=> Succinate. ATP + Succinate + CoA <=> ADP + Orthophosphate + Succinyl-CoA (R00405, EC 6.2.1.5). Catalysed by succinyl-CoA synthetase alpha subunit: SLINC_5177, SLINC_7014; succinyl-CoA synthetase beta subunit: SLINC_5176, SLINC_7013.
Step 8: Succinate <=> Fumarate. Quinone + Succinate <=> Hydroquinone + Fumarate (R02164, EC 1.3.5.1). Catalysed by succinate dehydrogenase flavoprotein subunit: SLINC_5239, SLINC_5487, SLINC_7390; succinate dehydrogenase iron-sulfur subunit: SLINC_5238, SLINC_5486, SLINC_7391; succinate dehydrogenase cytochrome b subunit: SLINC_5241, SLINC_7388; succinate dehydrogenase membrane anchor subunit: SLINC_5240.
Step 9: Fumarate <=> (S)-Malate. (S)-Malate <=> Fumarate + H2O (R01082, EC 4.2.1.2). Catalysed by fumarate hydratase, class I: SLINC_5431; fumarate hydratase, class II: SLINC_5430.
Step 10: (S)-Malate <=> Oxaloacetate. (S)-Malate + NAD+ <=> Oxaloacetate + NADH + H+ (R00342, EC 1.1.1.37). Catalysed by malate dehydrogenase: SLINC_5195.

## Pentose phosphate pathway (Pentose phosphate cycle) (module M00004, complete in this genome)
Step 1: beta-D-Glucose 6-phosphate <=> D-Glucono-1,5-lactone 6-phosphate. beta-D-Glucose 6-phosphate + NADP+ <=> D-Glucono-1,5-lactone 6-phosphate + NADPH + H+ (R02736, EC 1.1.1.363, 1.1.1.49). Catalysed by glucose-6-phosphate 1-dehydrogenase: SLINC_2233, SLINC_7063. Alternatively: beta-D-Glucose 6-phosphate + NAD+ <=> D-Glucono-1,5-lactone 6-phosphate + NADH + H+ (R10907, EC 1.1.1.363). Catalysed by glucose-6-phosphate 1-dehydrogenase: SLINC_2233, SLINC_7063.
Step 2: D-Glucono-1,5-lactone 6-phosphate <=> 6-Phospho-D-gluconate. D-Glucono-1,5-lactone 6-phosphate + H2O <=> 6-Phospho-D-gluconate (R02035, EC 3.1.1.31). Catalysed by 6-phosphogluconolactonase: SLINC_2235; 6-phosphogluconolactonase: SLINC_7660.
Step 3: 6-Phospho-D-gluconate <=> D-Ribulose 5-phosphate. 6-Phospho-D-gluconate + NADP+ <=> D-Ribulose 5-phosphate + CO2 + NADPH + H+ (R01528, EC 1.1.1.44). Catalysed by 6-phosphogluconate dehydrogenase: SLINC_4275, SLINC_7060, SLINC_7339. Alternatively: 6-Phospho-D-gluconate + NAD+ <=> D-Ribulose 5-phosphate + CO2 + NADH + H+ (R10221, EC 1.1.1.343). Catalysed by 6-phosphogluconate dehydrogenase: SLINC_4275, SLINC_7060, SLINC_7339.
Step 4: D-Ribulose 5-phosphate <=> D-Xylulose 5-phosphate (R01529, EC 5.1.3.1). Catalysed by ribulose-phosphate 3-epimerase: SLINC_1652.
Step 5: From the product of step 3: D-Ribulose 5-phosphate <=> D-Ribose 5-phosphate. D-Ribose 5-phosphate <=> D-Ribulose 5-phosphate (R01056, EC 5.3.1.6). Catalysed by ribose 5-phosphate isomerase B: SLINC_0966, SLINC_3035.
Step 6: D-Ribose 5-phosphate + D-Xylulose 5-phosphate <=> Sedoheptulose 7-phosphate + D-Glyceraldehyde 3-phosphate. Sedoheptulose 7-phosphate + D-Glyceraldehyde 3-phosphate <=> D-Ribose 5-phosphate + D-Xylulose 5-phosphate (R01641, EC 2.2.1.1). Catalysed by transketolase: SLINC_2231, SLINC_6915, SLINC_7065.
Step 7: Sedoheptulose 7-phosphate + D-Glyceraldehyde 3-phosphate <=> D-Erythrose 4-phosphate + D-Fructose 6-phosphate (R08575, EC 2.2.1.2). Catalysed by transaldolase: SLINC_0251, SLINC_2232, SLINC_6834, SLINC_7064.
Step 8: D-Erythrose 4-phosphate + D-Xylulose 5-phosphate <=> D-Fructose 6-phosphate + D-Glyceraldehyde 3-phosphate. D-Fructose 6-phosphate + D-Glyceraldehyde 3-phosphate <=> D-Erythrose 4-phosphate + D-Xylulose 5-phosphate (R01067, EC 2.2.1.1). Catalysed by transketolase: SLINC_2231, SLINC_6915, SLINC_7065.
Step 9: D-Fructose 6-phosphate <=> alpha-D-Glucose 6-phosphate. alpha-D-Glucose 6-phosphate <=> D-Fructose 6-phosphate (R13199, EC 5.3.1.9). Catalysed by glucose-6-phosphate isomerase: SLINC_2236, SLINC_7061.
Step 10: alpha-D-Glucose 6-phosphate <=> beta-D-Glucose 6-phosphate (R02739, EC 5.3.1.9). Catalysed by glucose-6-phosphate isomerase: SLINC_2236, SLINC_7061.

## Valine/isoleucine biosynthesis, pyruvate => valine / 2-oxobutanoate => isoleucine (module M00019, complete in this genome)
Step 1: Pyruvate <=> (S)-2-Acetolactate. (S)-2-Acetolactate + CO2 <=> 2 Pyruvate (R00226, EC 2.2.1.6). Catalysed by acetolactate synthase I/II/III large subunit: SLINC_1016, SLINC_3188, SLINC_5942; acetolactate synthase I/III small subunit: SLINC_5943.
Step 2: (S)-2-Acetolactate <=> 3-Hydroxy-3-methyl-2-oxobutanoic acid (R05071, EC 1.1.1.86). Catalysed by ketol-acid reductoisomerase: SLINC_5944.
Step 3: 3-Hydroxy-3-methyl-2-oxobutanoic acid => (R)-2,3-Dihydroxy-3-methylbutanoate. (R)-2,3-Dihydroxy-3-methylbutanoate + NADP+ <=> 3-Hydroxy-3-methyl-2-oxobutanoic acid + NADPH + H+ (R04440, EC 1.1.1.86). Catalysed by ketol-acid reductoisomerase: SLINC_5944.
* Alternative to steps 2-3: (S)-2-Acetolactate => (R)-2,3-Dihydroxy-3-methylbutanoate. (R)-2,3-Dihydroxy-3-methylbutanoate + NADP+ <=> (S)-2-Acetolactate + NADPH + H+ (R04439, EC 1.1.1.86). Catalysed by ketol-acid reductoisomerase: SLINC_5944.
Step 4: (R)-2,3-Dihydroxy-3-methylbutanoate <=> 3-Methyl-2-oxobutanoic acid. (R)-2,3-Dihydroxy-3-methylbutanoate <=> 3-Methyl-2-oxobutanoic acid + H2O (R04441, EC 4.2.1.9). Catalysed by dihydroxy-acid dehydratase: SLINC_4815.
Step 5: 3-Methyl-2-oxobutanoic acid <=> L-Valine. L-Valine + 2-Oxoglutarate <=> 3-Methyl-2-oxobutanoic acid + L-Glutamate (R01214, EC 2.6.1.42). Catalysed by branched-chain amino acid aminotransferase: SLINC_1734, SLINC_5962.
Step 6: New starting compound: 2-Oxobutanoate <=> (S)-2-Aceto-2-hydroxybutanoate. Pyruvate + 2-Oxobutanoate <=> (S)-2-Aceto-2-hydroxybutanoate + CO2 (R08648, EC 2.2.1.6). Catalysed by acetolactate synthase I/II/III large subunit: SLINC_1016, SLINC_3188, SLINC_5942; acetolactate synthase I/III small subunit: SLINC_5943.
Step 7: (S)-2-Aceto-2-hydroxybutanoate <=> (R)-3-Hydroxy-3-methyl-2-oxopentanoate (R05069, EC 1.1.1.86). Catalysed by ketol-acid reductoisomerase: SLINC_5944.
Step 8: (R)-3-Hydroxy-3-methyl-2-oxopentanoate => (R)-2,3-Dihydroxy-3-methylpentanoate. (R)-2,3-Dihydroxy-3-methylpentanoate + NADP+ <=> (R)-3-Hydroxy-3-methyl-2-oxopentanoate + NADPH + H+ (R05068, EC 1.1.1.86). Catalysed by ketol-acid reductoisomerase: SLINC_5944.
Step 9: (R)-2,3-Dihydroxy-3-methylpentanoate <=> (S)-3-Methyl-2-oxopentanoic acid. (R)-2,3-Dihydroxy-3-methylpentanoate <=> (S)-3-Methyl-2-oxopentanoic acid + H2O (R05070, EC 4.2.1.9). Catalysed by dihydroxy-acid dehydratase: SLINC_4815.
Step 10: (S)-3-Methyl-2-oxopentanoic acid <=> L-Isoleucine. L-Isoleucine + 2-Oxoglutarate <=> (S)-3-Methyl-2-oxopentanoic acid + L-Glutamate (R02199, EC 2.6.1.42). Catalysed by branched-chain amino acid aminotransferase: SLINC_1734, SLINC_5962.

## De novo purine biosynthesis, PRPP + glutamine => IMP (module M00048, complete in this genome)
Step 1: 5-Phospho-alpha-D-ribose 1-diphosphate + L-Glutamine <=> 5-Phosphoribosylamine. 5-Phosphoribosylamine + Diphosphate + L-Glutamate <=> L-Glutamine + 5-Phospho-alpha-D-ribose 1-diphosphate + H2O (R01072, EC 2.4.2.14). Catalysed by amidophosphoribosyltransferase: SLINC_4068.
Step 2: 5-Phosphoribosylamine <=> 5'-Phosphoribosylglycinamide. ATP + 5-Phosphoribosylamine + Glycine <=> ADP + Orthophosphate + 5'-Phosphoribosylglycinamide (R04144, EC 6.3.4.13). Catalysed by phosphoribosylamine---glycine ligase: SLINC_4084.
Step 3: 5'-Phosphoribosylglycinamide <=> 5'-Phosphoribosyl-N-formylglycinamide. 10-Formyltetrahydrofolate + 5'-Phosphoribosylglycinamide <=> Tetrahydrofolate + 5'-Phosphoribosyl-N-formylglycinamide (R04325, EC 2.1.2.2). Catalysed by phosphoribosylglycinamide formyltransferase 1: SLINC_5180.
Step 4: 5'-Phosphoribosyl-N-formylglycinamide <=> 2-(Formamido)-N1-(5'-phosphoribosyl)acetamidine. ATP + 5'-Phosphoribosyl-N-formylglycinamide + L-Glutamine + H2O <=> ADP + Orthophosphate + 2-(Formamido)-N1-(5'-phosphoribosyl)acetamidine + L-Glutamate (R04463, EC 6.3.5.3). Catalysed by phosphoribosylformylglycinamidine synthase subunit PurS: SLINC_4075; phosphoribosylformylglycinamidine synthase subunit PurQ / glutaminase: SLINC_4074; phosphoribosylformylglycinamidine synthase subunit PurL: SLINC_4073.
Step 5: 2-(Formamido)-N1-(5'-phosphoribosyl)acetamidine <=> Aminoimidazole ribotide. ATP + 2-(Formamido)-N1-(5'-phosphoribosyl)acetamidine <=> ADP + Orthophosphate + Aminoimidazole ribotide (R04208, EC 6.3.3.1). Catalysed by phosphoribosylformylglycinamidine cyclo-ligase: SLINC_4067.
Step 6: Aminoimidazole ribotide <=> 5-Carboxyamino-1-(5-phospho-D-ribosyl)imidazole. ATP + Aminoimidazole ribotide + HCO3- <=> ADP + Orthophosphate + 5-Carboxyamino-1-(5-phospho-D-ribosyl)imidazole (R07404, EC 6.3.4.18). Catalysed by 5-(carboxyamino)imidazole ribonucleotide synthase: SLINC_3471.
Step 7: 5-Carboxyamino-1-(5-phospho-D-ribosyl)imidazole <=> 1-(5-Phospho-D-ribosyl)-5-amino-4-imidazolecarboxylate (R07405, EC 5.4.99.18). Catalysed by 5-(carboxyamino)imidazole ribonucleotide mutase: SLINC_3470.
Step 8: 1-(5-Phospho-D-ribosyl)-5-amino-4-imidazolecarboxylate <=> 1-(5'-Phosphoribosyl)-5-amino-4-(N-succinocarboxamide)-imidazole. ATP + 1-(5-Phospho-D-ribosyl)-5-amino-4-imidazolecarboxylate + L-Aspartate <=> ADP + Orthophosphate + 1-(5'-Phosphoribosyl)-5-amino-4-(N-succinocarboxamide)-imidazole (R04591, EC 6.3.2.6). Catalysed by phosphoribosylaminoimidazole-succinocarboxamide synthase: SLINC_4081.
Step 9: 1-(5'-Phosphoribosyl)-5-amino-4-(N-succinocarboxamide)-imidazole <=> 1-(5'-Phosphoribosyl)-5-amino-4-imidazolecarboxamide. 1-(5'-Phosphoribosyl)-5-amino-4-(N-succinocarboxamide)-imidazole <=> Fumarate + 1-(5'-Phosphoribosyl)-5-amino-4-imidazolecarboxamide (R04559, EC 4.3.2.2). Catalysed by adenylosuccinate lyase: SLINC_1449.
Step 10: 1-(5'-Phosphoribosyl)-5-amino-4-imidazolecarboxamide <=> 1-(5'-Phosphoribosyl)-5-formamido-4-imidazolecarboxamide. 10-Formyltetrahydrofolate + 1-(5'-Phosphoribosyl)-5-amino-4-imidazolecarboxamide <=> Tetrahydrofolate + 1-(5'-Phosphoribosyl)-5-formamido-4-imidazolecarboxamide (R04560, EC 2.1.2.3). Catalysed by phosphoribosylaminoimidazolecarboxamide formyltransferase / IMP cyclohydrolase: SLINC_5182.
Step 11: 1-(5'-Phosphoribosyl)-5-formamido-4-imidazolecarboxamide <=> IMP. IMP + H2O <=> 1-(5'-Phosphoribosyl)-5-formamido-4-imidazolecarboxamide (R01127, EC 3.5.4.10). Catalysed by phosphoribosylaminoimidazolecarboxamide formyltransferase / IMP cyclohydrolase: SLINC_5182.

## Glycolysis (Embden-Meyerhof pathway), glucose => pyruvate (module M00001, complete in this genome)
Step 1: alpha-D-Glucose <=> alpha-D-Glucose 6-phosphate. ATP + alpha-D-Glucose <=> ADP + alpha-D-Glucose 6-phosphate (R01786, EC 2.7.1.2). Catalysed by glucokinase: SLINC_1150, SLINC_2457, SLINC_3867, SLINC_6516, SLINC_6794. Alternatively: Polyphosphate + alpha-D-Glucose <=> Polyphosphate + alpha-D-Glucose 6-phosphate (R02189, EC 2.7.1.63). Catalysed by polyphosphate glucokinase: SLINC_5441.
Step 2: alpha-D-Glucose 6-phosphate <=> D-Fructose 6-phosphate. Reaction R13199 (SLINC_2236, SLINC_7061), as in step 9 of module M00004.
Step 3: D-Fructose 6-phosphate <=> D-Fructose 1,6-bisphosphate. ATP + D-Fructose 6-phosphate <=> ADP + D-Fructose 1,6-bisphosphate (R00756, EC 2.7.1.11). Catalysed by ATP-dependent phosphofructokinase / diphosphate-dependent phosphofructokinase: SLINC_1374, SLINC_2450, SLINC_5817.
Step 4: D-Fructose 1,6-bisphosphate <=> Glycerone phosphate + D-Glyceraldehyde 3-phosphate (R01068, EC 4.1.2.13). Catalysed by fructose-bisphosphate aldolase, class II: SLINC_0975, SLINC_4597.
Step 5: Glycerone phosphate <=> D-Glyceraldehyde 3-phosphate. D-Glyceraldehyde 3-phosphate <=> Glycerone phosphate (R01015, EC 5.3.1.1). Catalysed by triosephosphate isomerase (TIM): SLINC_2240.
Step 6: D-Glyceraldehyde 3-phosphate <=> 3-Phospho-D-glyceroyl phosphate. D-Glyceraldehyde 3-phosphate + Orthophosphate + NAD+ <=> 3-Phospho-D-glyceroyl phosphate + NADH + H+ (R01061, EC 1.2.1.12). Catalysed by glyceraldehyde 3-phosphate dehydrogenase (phosphorylating): SLINC_0835, SLINC_2242, SLINC_7950, SLINC_8073.
Step 7: 3-Phospho-D-glyceroyl phosphate <=> 3-Phospho-D-glycerate. ATP + 3-Phospho-D-glycerate <=> ADP + 3-Phospho-D-glyceroyl phosphate (R01512, EC 2.7.2.3). Catalysed by phosphoglycerate kinase: SLINC_2241.
Step 8: 3-Phospho-D-glycerate <=> 2-Phospho-D-glycerate. 2-Phospho-D-glycerate <=> 3-Phospho-D-glycerate (R01518, EC 5.4.2.11). Catalysed by 2,3-bisphosphoglycerate-dependent phosphoglycerate mutase: SLINC_3911.
Step 9: 2-Phospho-D-glycerate <=> Phosphoenolpyruvate. 2-Phospho-D-glycerate <=> Phosphoenolpyruvate + H2O (R00658, EC 4.2.1.11). Catalysed by enolase 1/2/3: SLINC_3517, SLINC_7486, SLINC_8262.
Step 10: Phosphoenolpyruvate <=> Pyruvate. ATP + Pyruvate <=> ADP + Phosphoenolpyruvate (R00200, EC 2.7.1.40). Catalysed by pyruvate kinase: SLINC_2330, SLINC_5814.

## Histidine biosynthesis, PRPP => histidine (module M00026, complete in this genome)
Step 1: 5-Phospho-alpha-D-ribose 1-diphosphate <=> 1-(5-Phospho-D-ribosyl)-ATP. 1-(5-Phospho-D-ribosyl)-ATP + Diphosphate <=> ATP + 5-Phospho-alpha-D-ribose 1-diphosphate (R01071, EC 2.4.2.17). Catalysed by ATP phosphoribosyltransferase: SLINC_1628.
Step 2: 1-(5-Phospho-D-ribosyl)-ATP <=> Phosphoribosyl-AMP. 1-(5-Phospho-D-ribosyl)-ATP + H2O <=> Phosphoribosyl-AMP + Diphosphate (R04035, EC 3.6.1.31). Catalysed by phosphoribosyl-ATP pyrophosphohydrolase: SLINC_1629.
Step 3: Phosphoribosyl-AMP <=> 5-(5-Phospho-D-ribosylaminoformimino)-1-(5-phosphoribosyl)-imidazole-4-carboxamide. Phosphoribosyl-AMP + H2O <=> 5-(5-Phospho-D-ribosylaminoformimino)-1-(5-phosphoribosyl)-imidazole-4-carboxamide (R04037, EC 3.5.4.19). Catalysed by phosphoribosyl-AMP cyclohydrolase: SLINC_2373.
Step 4: 5-(5-Phospho-D-ribosylaminoformimino)-1-(5-phosphoribosyl)-imidazole-4-carboxamide <=> N-(5'-Phospho-D-1'-ribulosylformimino)-5-amino-1-(5''-phospho-D-ribosyl)-4-imidazolecarboxamide (R04640, EC 5.3.1.16). Catalysed by phosphoribosyl isomerase A: SLINC_2378.
Step 5: N-(5'-Phospho-D-1'-ribulosylformimino)-5-amino-1-(5''-phospho-D-ribosyl)-4-imidazolecarboxamide <=> D-erythro-1-(Imidazol-4-yl)glycerol 3-phosphate. N-(5'-Phospho-D-1'-ribulosylformimino)-5-amino-1-(5''-phospho-D-ribosyl)-4-imidazolecarboxamide + L-Glutamine <=> D-erythro-1-(Imidazol-4-yl)glycerol 3-phosphate + 1-(5'-Phosphoribosyl)-5-amino-4-imidazolecarboxamide + L-Glutamate (R04558, EC 4.3.2.10). Catalysed by imidazole glycerol-phosphate synthase subunit HisF: SLINC_2376; imidazole glycerol-phosphate synthase subunit HisH: SLINC_2379.
Step 6: D-erythro-1-(Imidazol-4-yl)glycerol 3-phosphate <=> 3-(Imidazol-4-yl)-2-oxopropyl phosphate. D-erythro-1-(Imidazol-4-yl)glycerol 3-phosphate <=> 3-(Imidazol-4-yl)-2-oxopropyl phosphate + H2O (R03457, EC 4.2.1.19). Catalysed by imidazoleglycerol-phosphate dehydratase: SLINC_2380.
Step 7: 3-(Imidazol-4-yl)-2-oxopropyl phosphate <=> L-Histidinol phosphate. L-Histidinol phosphate + 2-Oxoglutarate <=> 3-(Imidazol-4-yl)-2-oxopropyl phosphate + L-Glutamate (R03243, EC 2.6.1.9). Catalysed by histidinol-phosphate aminotransferase: SLINC_2124, SLINC_2382, SLINC_4217.
Step 8: L-Histidinol phosphate <=> L-Histidinol. L-Histidinol phosphate + H2O <=> L-Histidinol + Orthophosphate (R03013, EC 3.1.3.15). Catalysed by histidinol-phosphatase (PHP family): SLINC_8322; histidinol-phosphatase: SLINC_5597.
Step 9: L-Histidinol <=> L-Histidinal. L-Histidinol + NAD+ <=> L-Histidinal + NADH + H+ (R03012, EC 1.1.1.23). Catalysed by histidinol dehydrogenase: SLINC_2383.
Step 10: L-Histidinal <=> L-Histidine. L-Histidinal + H2O + NAD+ <=> L-Histidine + NADH + H+ (R01163, EC 1.1.1.23). Catalysed by histidinol dehydrogenase: SLINC_2383.

## Lysine biosynthesis, succinyl-DAP pathway, aspartate => lysine (module M00016, complete in this genome)
Step 1: L-Aspartate <=> 4-Phospho-L-aspartate. ATP + L-Aspartate <=> ADP + 4-Phospho-L-aspartate (R00480, EC 2.7.2.4). Catalysed by aspartate kinase: SLINC_4643, SLINC_5462.
Step 2: 4-Phospho-L-aspartate <=> L-Aspartate 4-semialdehyde. L-Aspartate 4-semialdehyde + Orthophosphate + NADP+ <=> 4-Phospho-L-aspartate + NADPH + H+ (R02291, EC 1.2.1.11). Catalysed by aspartate-semialdehyde dehydrogenase: SLINC_3064, SLINC_4645.
Step 3: L-Aspartate 4-semialdehyde <=> (2S,4S)-4-Hydroxy-2,3,4,5-tetrahydrodipicolinate. L-Aspartate 4-semialdehyde + Pyruvate <=> (2S,4S)-4-Hydroxy-2,3,4,5-tetrahydrodipicolinate + H2O (R10147, EC 4.3.3.7). Catalysed by 4-hydroxy-tetrahydrodipicolinate synthase: SLINC_2172, SLINC_2207, SLINC_2913, SLINC_6155.
Step 4: (2S,4S)-4-Hydroxy-2,3,4,5-tetrahydrodipicolinate <=> 2,3,4,5-Tetrahydrodipicolinate. 2,3,4,5-Tetrahydrodipicolinate + NAD+ + H2O <=> (2S,4S)-4-Hydroxy-2,3,4,5-tetrahydrodipicolinate + NADH + H+ (R04198, EC 1.17.1.8). Catalysed by 4-hydroxy-tetrahydrodipicolinate reductase: SLINC_6150. Alternatively: 2,3,4,5-Tetrahydrodipicolinate + NADP+ + H2O <=> (2S,4S)-4-Hydroxy-2,3,4,5-tetrahydrodipicolinate + NADPH + H+ (R04199, EC 1.17.1.8). Catalysed by 4-hydroxy-tetrahydrodipicolinate reductase: SLINC_6150.
Step 5: 2,3,4,5-Tetrahydrodipicolinate <=> N-Succinyl-2-L-amino-6-oxoheptanedioate. Succinyl-CoA + 2,3,4,5-Tetrahydrodipicolinate + H2O <=> CoA + N-Succinyl-2-L-amino-6-oxoheptanedioate (R04365, EC 2.3.1.117). Catalysed by 2,3,4,5-tetrahydropyridine-2,6-dicarboxylate N-succinyltransferase: SLINC_2211.
Step 6: N-Succinyl-2-L-amino-6-oxoheptanedioate <=> N-Succinyl-LL-2,6-diaminoheptanedioate. N-Succinyl-LL-2,6-diaminoheptanedioate + 2-Oxoglutarate <=> N-Succinyl-2-L-amino-6-oxoheptanedioate + L-Glutamate (R04475, EC 2.6.1.17). Catalysed by acetylornithine/N-succinyldiaminopimelate aminotransferase: SLINC_1772; N-succinyldiaminopimelate aminotransferase: SLINC_4591.
Step 7: N-Succinyl-LL-2,6-diaminoheptanedioate <=> LL-2,6-Diaminoheptanedioate. N-Succinyl-LL-2,6-diaminoheptanedioate + H2O <=> Succinate + LL-2,6-Diaminoheptanedioate (R02734, EC 3.5.1.18). Catalysed by succinyl-diaminopimelate desuccinylase: SLINC_5521.
Step 8: LL-2,6-Diaminoheptanedioate <=> meso-2,6-Diaminoheptanedioate (R02735, EC 5.1.1.7). Catalysed by diaminopimelate epimerase: SLINC_6203.
Step 9: meso-2,6-Diaminoheptanedioate <=> L-Lysine. meso-2,6-Diaminoheptanedioate <=> L-Lysine + CO2 (R00451, EC 4.1.1.20). Catalysed by diaminopimelate decarboxylase: SLINC_1325, SLINC_3490, SLINC_5743, SLINC_7779.

## Cobalamin biosynthesis, cobyrinate a,c-diamide => cobalamin (module M00122, complete in this genome)
Step 1: Cob(II)yrinate a,c diamide <=> Adenosyl cobyrinate a,c diamide. 2 ATP + 2 Cob(II)yrinate a,c diamide + [Reduced NADPH---hemoprotein reductase] <=> 2 Triphosphate + 2 Adenosyl cobyrinate a,c diamide + [Oxidized NADPH---hemoprotein reductase] (R12184, EC 2.5.1.17). Catalysed by cob(I)alamin adenosyltransferase: SLINC_5772; cob(I)alamin adenosyltransferase: SLINC_2115.
Step 2: Adenosyl cobyrinate a,c diamide <=> Adenosyl cobyrinate hexaamide. Adenosyl cobyrinate a,c diamide + 4 L-Glutamine + 4 ATP + 4 H2O <=> Adenosyl cobyrinate hexaamide + 4 L-Glutamate + 4 Orthophosphate + 4 ADP (R05225, EC 6.3.5.10). Catalysed by adenosylcobyric acid synthase: SLINC_2112.
